Reactions with no subsystem in Haemophilus influenzae
Subsystem of 727.972 (emmamglass/Bacterial_Pathogens_GENRE_Database), a genome-scale metabolic model of Haemophilus influenzae. It holds 105 reactions and 103 genes.
The model names genes by KEGG entries, such as hit:NTHI1352. These are probably homologs, not this organism's own genes.

reaction | equation | compartment | EC | gene rule | PMID
rxn15043_c: (Deoxyribonucleotide)n:5'-phospho-(deoxyribonucleotide)m ligase (AMP-forming, NMN-forming) | DNA 5'-phosphate + NAD ⇌ DNA + AMP + Nicotinamide ribonucleotide | cytosol | 6.5.1.2 | hit:NTHI1352 or hin:HI1100 or rum:CK1_05510 | -
rxn15042_c: (Deoxyribonucleotide)n:5'-phospho-(deoxyribonucleotide)m ligase (AMP-forming) | DNA 5'-phosphate + ATP ⇌ PPi + AMP + DNA | cytosol | 6.5.1.1 | hit:NTHI1352 or ppz:H045_08195 | -
rxn26310_c: Pled | 2 GTP ⇌ cdiGMP + 2 PPi + 2 H+ | cytosol | 2.7.7.65 | mbu:Mbur_2108 or ank:AnaeK_3557 or swo:Swol_0600 or mls:MSLAZ_1145 | -
rxn31730_c: L-serine:tRNASec ligase (AMP-forming) | tRNA(Sec) + ATP + L-Serine ⇌ L-Seryl-tRNA(Sec) + 2 ADP + PPi + AMP | cytosol | 6.1.1.11 | hin:HI0110 | -
rxn01684_c: Purine-Nucleoside:Phosphate Ribosyltransferase | Purine + Ribose 1-phosphate → Nebularine + Phosphate | cytosol | 2.4.2.1 | hiq:CGSHiGG_05840 | -
rxn39103_c: O4 Succinyl L Homoserine Hydrogen Sulfide S 3 Amino 3 Carboxypropyl Transferase; O Succinyl L Homoserine Succinate Lyase Adding Hydrogen Sulfide | Thioether + O-Succinyl-L-homoserine ⇌ Homocysteine + Succinate | cytosol | - | hia:H733_0649 | -
rxn09180_c: protoporphyrinogen oxidase (anaerobic) | 3 Fumarate + ProtoporphyrinogenIX ⇌ 3 Succinate + Protoporphyrin | cytosol | 1.3.3.4 | - | -
rxn12990_c: Ferrochelatase, mitochondrial | Protoporphyrin ⇌ Heme | cytosol | - | - | -
rxn06741_c: Udp-N-Acetyl-D-Galactosamine:D-Glucuronyl-N-Acetyl-1,3-Beta-D-Galactosaminylproteoglycan Beta-1,4-N-Acetylgalactosaminyltransferase | D-Glucuronyl-N-acetyl-1,3-beta-D-galactosaminylproteoglycan + UDP-N-acetyl-D-galactosamine ⇌ N-Acetyl-beta-D-galactosaminyl-1,4-beta-D-glucuronyl-N-acetyl-1,3- beta-D-galactosaminylproteoglycan + UDP | cytosol | 2.4.1.175 | this:HZT40_01845 | -
rxn07241_c: Alpha-D-Glucuronate:N-Acetyl-Beta-D-Galactosaminyl-(1->4)-Beta-D-Glucuronosyl-Proteoglycan 3-Beta-Glucuronosyltransferase | N-Acetyl-beta-D-galactosaminyl-(1->4)-beta-D- glucuronosylproteoglycan + UDPglucuronate ⇌ beta-D-Glucuronosyl-(1->3)-N-acetyl-beta-D-galactosaminyl-(1->4)- beta-D-glucuronosylproteoglycan + UDP | cytosol | 2.4.1.226 | this:HZT40_01845 | -
rxn02875_c: N-Acetylmuramoyl-Ala amidohydrolase | N-Acetylmuramoyl-Ala + H2O ⇌ N-Acetyl-D-muramoate + L-Alanine | cytosol | 3.5.1.28 | cth:Cthe_0605 or rli:RLO149_c011420 or hih:NF38_05145 | -
protein_rxn: Protein biosynthesis | 0.5 L-Alanine + 0.25 L-Arginine + 0.5 L-Asparagine + 0.5 L-Aspartate + 0.05 L-Cysteine + 0.25 L-Glutamine + 0.5 L-Glutamate + 0.5 Glycine + 0.05 L-Histidine + 0.5 L-Isoleucine + 0.5 L-Leucine + 0.5 L-Lysine + 0.25 L-Methionine + 0.5 L-Phenylalanine + 0.25 L-Proline + 0.5 L-Serine + 0.5 L-Threonine + 0.05 L-Tryptophan + 0.25 L-Tyrosine + 0.5 L-Valine + H2O + 20 ATP → Protein biosynthesis + 20 ADP + 20 Phosphate | cytosol | - | - | -
biomass_GmNeg: Biomass Reaction | 0.4 Protein biosynthesis + 0.15 RNA transcription + 0.05 DNA replication + 0.05 Lipid + 0.2 Cofactor Pool + 20 H2O + 20 ATP → Biomass + 20 ADP + 20 Phosphate | cytosol | - | - | -
rxn05296_c: Protein synthesis (B. subtilis) | 0.4928 L-Glutamate + 0.7723 Glycine + 0.5051 L-Alanine + 0.6114 L-Lysine + 0.2801 L-Aspartate + 0.3653 L-Arginine + 0.4928 L-Glutamine + 0.4091 L-Serine + 0.2145 L-Methionine + 0.1028 L-Tryptophan + 0.3329 L-Phenylalanine + 0.2097 L-Tyrosine + 0.1073 L-Cysteine + 0.6555 L-Leucine + 0.1546 L-Histidine + 0.3041 L-Proline + 0.2801 L-Asparagine + 0.5807 L-Valine + 0.3526 L-Threonine + 0.5107 L-Isoleucine ⇌ Protein | cytosol | - | - | -
rxn05787_c: rxn05787 | Protein ⇌ L-Glutamyl-tRNA-Glu | cytosol | - | - | -
rxn31475_c: L Glutamate Trna Glu Ligase Amp Forming | 33 ATP + 26 L-Glutamate + 12 tRNA-Glu ⇌ 22 PPi + 43 AMP + 39 H+ + 6 L-Glutamyl-tRNA-Glu | cytosol | - | - | -
rxn39068_c: Glutamyl-Trna Synthetase, Cytoplasmic | ATP + L-Glutamate ⇌ PPi + AMP + L-Glutamyl-tRNA-Glu | cytosol | - | - | -
rxn33241_c: O3-Acetyl-L-serine acetate-lyase (adding hydrogen sulfide) | O-Acetyl-L-serine + H2S2O3 + trdrd ⇌ Acetate + H+ + Sulfite + L-Cysteine + trdox | cytosol | 2.5.1.47, 2.5.1.49 | pfla:Pflav_073950 or hit:NTHI1269 or thap:FNC98_15825 | -
rxn06694_c: Acetate:citrate-(pro-3S)-lyase(thiol-form) ligase (AMP-forming) | Citrate (pro-3S)-lyase (thiol form) + ATP + Acetate ⇌ Citrate (pro-3S)-lyase (acetyl form) + PPi + AMP + H+ | cytosol | 6.2.1.22 | hic:NTHIC486_01018 | -
rxn00265_c: Citrate Oxaloacetate-Lyase (Forming Acetate From The Pro-S Carboxymethyl Group Of Citrate) | Citrate ⇌ Acetate + Oxaloacetate | cytosol | 4.1.3.6 | hiz:R2866_0683 or hit:NTHI0030 or hit:NTHI0031 | -
rxn31408_c: Hydrogen Sulfide Nadp Oxidoreductase | 3 H2O + NADP + H2S ⇌ NADPH + 5 H+ + Sulfite | cytosol | - | rpc:RPC_0660 or pfib:PI93_013605 | -
rxn32907_c: O-Succinylhomoserine (Thiol)-Lyase | L-Cysteine + O-Succinyl-L-homoserine → Cystathionine + Succinate + H+ | cytosol | 2.5.1.48 | hia:H733_0649 | -
rxn14401_c: acyl-ACP:sn-glycerol-3-phosphate 1-O-acyltransferase | Glycerol-3-phosphate + Acyl-[acyl-carrier protein] ⇌ 1-Acyl-sn-glycerol 3-phosphate + ACP | cytosol | 2.3.1.15 | hin:HI0748 or apl:APL_1385 or hin:HI0266 | -
rxn14402_c: acyl-ACP:1-acyl-sn-glycerol-3-phosphate 2-O-acyltransferase | Acyl-[acyl-carrier protein] + 1-Acyl-sn-glycerol 3-phosphate ⇌ 1,2-diacyl-sn-glycerol 3-phosphate + ACP | cytosol | 2.3.1.51 | hif:HIBPF_15750 | -
rxn07123_c: glycoprotein-phosphatidylinositol phosphatidohydrolase | H2O ⇌ 1,2-diacyl-sn-glycerol 3-phosphate | cytosol | 3.1.4.50 | - | -
rxn31461_c: Butyryl [Acyl Carrier Protein] Malonyl [Acyl Carrier Protein] C Acyltransferase Decarboxylating | 18 H+ + 15 Butyryl-ACP + 4 Malonyl-acyl-carrierprotein- ⇌ 4 CO2 + 4 3-Oxohexanoyl-[acp] + 15 ACP | cytosol | - | - | -
rxn08084_c: 1-tetradecanoyl-sn-glycerol 3-phosphate O-acyltransferase (n-C14:0) | 1-tetradecanoyl-sn-glycerol 3-phosphate + H+ + Myristoyl-ACP ⇌ 1,2-ditetradecanoyl-sn-glycerol 3-phosphate + ACP | cytosol | 2.3.1.51 | - | -
rxn08547_c: glycerol-3-phosphate acyltransferase (C14:0) | Glycerol-3-phosphate + Myristoyl-ACP ⇌ ACP + 1-tetradecanoyl-sn-glycerol 3-phosphate | cytosol | 2.3.1.15 | - | -
rxn08200_c: CDP-Diacylglycerol pyrophostatase (n-C14:0) | CDP-1,2-ditetradecanoylglycerol + H2O ⇌ CMP + H+ + 1,2-ditetradecanoyl-sn-glycerol 3-phosphate | cytosol | 3.6.1.26 | - | -
rxn08295_c: diacylglycerol kinase (n-C14:0) | ATP + 1,2-Diacyl-sn-glycerol ditetradecanoyl ⇌ ADP + 1,2-ditetradecanoyl-sn-glycerol 3-phosphate | cytosol | 2.7.1.107 | - | -
rxn31388_c: Urea Amidohydrolase | 2 Urea + 2 H2O → 2 CO2 + 3 NH3 | cytosol | - | hit:NTHI0665 or hif:HIBPF_17880 or lri:NCTC12151_01146 or hin:HI0540 | -
rxn03372_c: ATP:adenylylsulfate 3'-phosphotransferase | Adenylylselenate + ATP ⇌ 3'-Phosphoadenylylselenate + ADP + H+ | cytosol | 2.7.1.25 | pla:Plav_3064 or nio:NITINOP_1277 or cck:Ccar_10415 or rpe:RPE_1761 | -
rxn06429_c: NADH:(quinone-acceptor) oxidoreductase | Vitamin K + NADH + H+ ⇌ Reduced Vitamin K + NAD | cytosol | 1.6.5.2 | hpr:PARA_05840 or csb:CLSA_c33590 or hih:NF38_07525 or esj:SJ05684_b55300 or nfl:COO91_09406 | -
rxn15882_c: ATP:N-acetyl-D-glucosamine 1-phosphotransferase | ATP + N-Acetyl-beta-D-glucosamine ⇌ 2-acetamido-2-deoxy-1-O-phosphonato-alpha-D-glucopyranose + ADP + H+ | cytosol | 2.7.1.162 | mbas:ALGA_0544 or bmel:DK63_1465 | -
rxn32605_c: dTDPglucose 4-epimerase | dTDPglucose ⇌ dTDP-galactose | cytosol | 5.1.3.2 | hif:HIBPF_03010 or sacd:HS1genome_1653 or chy:CHY_0545 | -
rxn32810_c: 3'(2'),5'-BISPHOSPHATE-NUCLEOTIDASE-RXN | H2O + Adenosine 3-5-bisphosphate → Phosphate + AMP | cytosol | 3.1.3.7 | hie:R2846_0883 or hiw:NTHI477_01669 or dal:Dalk_2742 | -
rxn34626_c: (S)-2-Acetolactate pyruvate-lyase (carboxylating) | Pyruvate + 2-Hydroxyethyl-ThPP ⇌ (2S)-2-hydroxy-2-methyl-3-oxobutanoate + TPP | cytosol | 2.2.1.6 | hin:HI1585 or hin:HI1584 or haeg:NCTC8502_00320 | -
rxn31792_c: (S)-2-Aceto-2-hydroxybutanoate pyruvate-lyase (carboxylating) | 2-Oxobutyrate + 2-Hydroxyethyl-ThPP ⇌ 2-Aceto-2-hydroxybutanoate + TPP | cytosol | 2.2.1.6 | hin:HI1585 or hin:HI1584 or haeg:NCTC8502_00320 | -
rxn33391_c: 2-Acetolactate pyruvate-lyase (carboxylating) | Pyruvate + 2-Hydroxyethyl-ThPP ⇌ TPP + ALCTT | cytosol | 2.2.1.6 | hin:HI1585 or hin:HI1584 or haeg:NCTC8502_00320 | -
rxn11663_c: 4-(phosphonooxy)threonine:NAD oxidoreductase | NAD + 4-(Phosphonooxy)-threonine → NADH + CO2 + 3-Amino-2-oxopropyl phosphate | cytosol | 1.1.1.262 | rhj:HZY79_12550 | -
rxn06522_c: Monocarboxylic acid amide amidohydrolase | Monocarboxylic acid amide + H2O ⇌ Carboxylic acid + NH3 | cytosol | 3.5.1.4 | lagg:B0E33_10030 | -
rxn31476_c: R05617_c | 14 Farnesylfarnesylgeraniol + 37 1-4-Dihydroxy-2-naphthoate ⇌ 47 2dmmq7 + 27 CO2 + 14 PPi + 135 H+ | cytosol | - | hiz:R2866_0067 | -
rxn28381_c: Histidinol dehydrogenase | H2O + 2 NAD + L-Histidinol ⇌ 2 NADH + 3 H+ + L-Histidine | cytosol | 1.1.1.23 | hiq:CGSHiGG_05590 | -
rxn14132_c: [enzyme]-S-sulfanylcysteine:tRNA-uridine sulfurtransferase(ATP-hydrolysing) | tRNA uridine + C15812 + ATP ⇌ C15811 + tRNA containing s2U + PPi + AMP | cytosol | 2.8.1.4 | fph:Fphi_1863 or haeg:NCTC8502_01066 or rrd:RradSPS_1358 | -
rxn14208_c: tRNA uridine 5-carboxymethylaminomethyl modification | 5-Formyltetrahydrofolate + tRNA containing s2U + Glycine + AH2 ⇌ Tetrahydrofolate + tRNA containing cnm5s2U + H2O + A | cytosol | - | nap:C3L23_04360 or tma:TM0267 or kan:IMCC3317_06390 or mta:Moth_2519 or hiu:HIB_11410 or hiz:R2866_0001 | -
rxn13976_c: tRNA containing 5-carboxymethylaminomethyl-2-thiouridine:oxygenoxidoreductase | tRNA containing cnm5s2U + H2O + O2 ⇌ tRNA containing 5-aminomethyl-2-thiouridine + H2O2 + Glyoxalate | cytosol | 1.5.3.- | haeg:NCTC8502_01544 | -
rxn14216_c: S-adenosyl-L-methionine:tRNA 5-methylaminomethyl-2-thiouridinemethyltransferase | tRNA containing 5-aminomethyl-2-thiouridine + S-Adenosyl-L-methionine ⇌ tRNA containing 5-methylaminomethyl-2-thiouridylate + S-Adenosyl-homocysteine + H+ | cytosol | 2.1.1.61 | haeg:NCTC8502_01544 | -
rxn07214_c: S-adenosyl-L-methionine:rRNA (guanine-N2-)-methyltransferase | S-Adenosyl-L-methionine + rRNA ⇌ rRNA containing N2-methylguanine + S-Adenosyl-homocysteine | cytosol | 2.1.1.171, 2.1.1.172, 2.1.1.173 | ahk:NCTC10172_00940 or pkb:B4V02_02830 or hin:HI0767 or dsf:UWK_00711 or pmai:CF386_04545 or celz:E5225_16470 or hiq:CGSHiGG_03160 or hil:HICON_02930 | -
rxn11548_c: S-Adenosyl-L-methionine:tRNA (guanine-N1-)-methyltransferase | tRNA guanine + S-Adenosyl-L-methionine ⇌ tRNA containing N1-methylguanine + S-Adenosyl-homocysteine + H+ | cytosol | - | hin:HI0202 | -
rxn35355_c: Glucose 6-Phosphate Dehydrogenase (G6P-A) | NADP + 6-O-phosphonato-alpha-D-glucopyranose ⇌ NADPH + H+ + 6-phospho-D-glucono-1-5-lactone | cytosol | 1.1.1.49 | hin:HI0558 | -
rxn38078_c: Dihydrolipoamide Dehydrogenase | NAD + Dihydrolipoamide ⇌ NADH + H+ + Lipoamide | cytosol | 1.8.1.4 | spho:C3E99_02635 or hif:HIBPF_06070 | -
rxn30541_c: 3-Methyl-2-Oxobutanoate:Lipoamide Oxidoreductase(Decarboxylating And Acceptor-2-Methylpropanoylating) | 3-Methyl-2-oxobutanoate + H+ + Lipoamide → S-(2-Methylpropionyl)-dihydrolipoamide + CO2 | cytosol | 1.2.4.4 | phm:PSMK_10410 | -
rxn31250_c: 2-oxoisovalerate dehydrogenase, putative / 3-methyl-2-oxobutanoate dehydrogenase, putative / branched-chain alpha-keto acid dehydrogenase E1 alpha subunit, putative | 2-Oxo-3-methylvalerate + H+ + Lipoamide ⇌ S-(2-Methylbutanoyl)-dihydrolipoamide + CO2 | cytosol | 1.2.4.4 | phm:PSMK_10410 | -
rxn06031_c: 4-Methyl-2-Oxopentanoate:[Dihydrolipoyllysine-Residue (2-Methylpropanoyl)Transferase] Lipoyllysine 2-Oxidoreductase (Decarboxylating, Acceptor-2-Methylpropanoylating) | 4MOP + Lipoamide ⇌ S-(3-Methylbutanoyl)-dihydrolipoamide-E + CO2 | cytosol | 1.2.4.4 | phm:PSMK_10410 | -
rxn38276_c: PYRUVATEDECARB-RXN | Pyruvate + H+ + Lipoamide → S-Acetyldihydrolipoamide + CO2 | cytosol | 1.2.4.1 | hin:HI1233 | -
rxn31314_c: Starch Synthase | ADPglucose ⇌ ADP + Amylose | cytosol | 2.4.1.21 | hit:NTHI1806 | -
rxn31229_c: 1,4-alpha-glucan branching enzyme / starch branching enzyme class II (SBE2-1) | 2 Amylose ⇌ Starch | cytosol | 2.4.1.18 | hiq:CGSHiGG_00440 | -
rxn33894_c: ADP Glucose Pyrophosphorylase | 50 ATP + 50 Glucose-1-phosphate ⇌ 50 ADP + 50 PPi + Starch | cytosol | 2.7.7.27 | - | -
rxn06620_c: Dolichyl-Diphosphooligosaccharide:Protein-L-Asparagine Oligopolysaccharidotransferase | Protein asparagine + Oligosaccharide-PP-Dol ⇌ Glycoprotein with the oligosaccharide chain attached by N-glycosyl linkage to protein L-asparagine + Dolichyl diphosphate | cytosol | 2.4.1.119, 2.4.99.18 | ndv:NDEV_0103 | -
rxn34789_c: glutathione-disulfide reductase | NADH + H+ + Oxidized glutathione ⇌ NAD + 2 GSH | cytosol | 1.8.1.7 | hin:HI0161 | -
rxn04897_c: 2-(S-Glutathionyl)acetyl chloride:glutathione R-transferase | GSH + 2-(S-Glutathionyl)acetyl chloride ⇌ 2-(S-Glutathionyl)acetyl glutathione | cytosol | 2.5.1.18 | - | -
rxn06485_c: tRNA-guanine:queuine tRNA-ribosyltransferase | Base Q + tRNA guanine ⇌ tRNA queuine + Guanine | cytosol | 2.4.2.29 | hip:CGSHiEE_01855 or psf:PSE_3210 | -
rxn31840_c: Cellulose Synthase (Udp-Forming) | UDP-glucose ⇌ Cellulose + UDP | cytosol | 2.4.1.12 | vbo:CKY39_14645 | -
rxn16439_c: L-lysine:[tRNA(Ile2)]-cytidine34 ligase (AMP-forming) | [tRNA(Ile2)]-cytidine34 + ATP + L-Lysine ⇌ [tRNA(Ile2)]-lysidine34 + H2O + PPi + AMP | cytosol | 6.3.4.19 | aft:BBF96_15210 or haeg:NCTC8502_00737 | -
rxn31397_c: Methanol Hydrogen Peroxide Oxidoreductase | H2O2 + Methanol → Formaldehyde + 2 H2O | cytosol | 1.11.1.21, 1.11.1.6, 1.11.1.7 | hin:HI0928 | -
rxn37889_c: 1.3.1.10-RXN | NADP + Acyl-[acyl-carrier protein] ⇌ trans-2,3-Dehydroacyl-[acyl-carrier protein] + NADPH + H+ | cytosol | 1.3.1.10, 1.3.1.104, 1.3.1.39 | hiu:HIB_19080 | -
rxn32425_c: Cyanoglycoside glucohydrolase | Cyanoglycoside + H2O ⇌ Cyanohydrin + D-Glucose | cytosol | 3.2.1.21 | now:GBF35_11770 or noa:BKM31_32915 | -
rxn31708_c: CTP: 2-C-Methyl-D-erythritol 4-phosphate cytidylyltransferase | PPi + 4--cytidine5-diphospho-2-C-methyl-D-erythritol → ADP + CTP + 2-C-methyl-D-erythritol4-phosphate | cytosol | 2.7.7.60 | hie:R2846_1662 | -
rxn16219_c: CTP,CTP,ATP:tRNA cytidylyl,cytidylyl,adenylyltransferase | tRNA precursor + ATP + 2 CTP ⇌ tRNA with a 3' CCA end + 3 PPi | cytosol | 2.7.7.72 | cbe:Cbei_1891 or hil:HICON_00360 | -
rxn16223_c: ATP:tRNA adenylyltransferase | tRNA with a 3' CC + ATP ⇌ PPi + H+ + tRNA with a 3' CCA end | cytosol | 2.7.7.72 | cbe:Cbei_1891 or hil:HICON_00360 | -
rxn16220_c: CTP:tRNA cytidylyltransferase | CTP + tRNA precursor ⇌ tRNA with a 3' cytidine + PPi | cytosol | 2.7.7.72 | cbe:Cbei_1891 or hil:HICON_00360 | -
rxn16221_c: CTP:tRNA cytidylyltransferase | CTP + tRNA with a 3' cytidine ⇌ tRNA with a 3' CC + PPi + H+ | cytosol | 2.7.7.72 | cbe:Cbei_1891 or hil:HICON_00360 | -
rna_rxn: RNA transcription | 0.5 CTP + 0.5 UTP + 2 ATP + 0.5 GTP + H2O → RNA transcription + 2 ADP + 2 Phosphate + PPi | cytosol | - | - | -
rxn03264_c: Atp:L-Selenomethione S-Adenosyltransferase | H2O + ATP + Selenomethionine ⇌ Se-Adenosylselenomethionine + Phosphate + PPi + H+ | cytosol | 2.5.1.6 | hiu:HIB_13290 | -
rxn29240_c: Trans-Rxn4Lz-6924.Cd | ⇌ ATP + ADP | cytosol | - | - | -
rxn10197_c: TECA4S | H2O + 30 UDP-glucose + 30 UDP-N-acetyl-D-galactosamine ⇌ tcam + 30 UDP + 30 H+ + 30 UMP | cytosol | - | - | -
rxn05263_c: Minor Teichoic Acid Synthesis (N=30) | 30 H2O + 30 UDP-glucose + 30 UDP-N-acetyl-D-galactosamine ⇌ tcam + 30 UDP + 60 H+ + 30 UMP | cytosol | - | - | -
rxn23024_c: Pyridoxal 5'-Phosphate Synthase (Glutamine Hydrolyzing) | NH3 + ribose-5-phosphate + Glyceraldehyde3-phosphate → 4 H2O + Phosphate + Pyridoxal phosphate + H+ | cytosol | 4.3.3.6 | - | -
rxn09111_c: Phosphatidylglycerol synthase (n-C16:0) | CDP-1,2-dihexadecanoylglycerol + Glycerol-3-phosphate ⇌ Phosphatidylglycerophosphate dihexadecanoyl + CMP | cytosol | 2.7.8.5 | - | -
lipid_rxn: Lipid composition | 0.005 Diglucosyl-1,2 dipalmitoylglycerol + 0.005 Diglucosyl-1,2 dimyristoylglycerol + 0.005 Monoglucosyl-1,2 dipalmitoylglycerol + 0.005 Monoglucosyl-1,2 dimyristoylglycerol + 0.005 Phosphatidylglycerophosphate ditetradecanoyl + 0.005 Phosphatidylglycerophosphate dihexadecanoyl + 0.005 Phosphatidylglycerol dioctadecanoyl → Lipid | cytosol | - | - | -
rxn09109_c: Phosphatidylglycerol synthase (n-C14:0) | CDP-1,2-ditetradecanoylglycerol + Glycerol-3-phosphate ⇌ Phosphatidylglycerophosphate ditetradecanoyl + CMP | cytosol | 2.7.8.5 | - | -
rxn10737_c: CDP diacylglycerol inositon 3-phosphatidyltransferase | L-Inositol + CDP-1,2-dihexadecanoylglycerol ⇌ 1-Phosphatidyl-myo-inositol + CMP + H+ | cytosol | - | - | -
rxn10633_c: phospholipase C | H2O + 1-Phosphatidyl-myo-inositol ⇌ 1,2-Diacyl-sn-glycerol dihexadecanoyl + H+ + Inositol 1-phosphate | cytosol | - | - | -
rxn10280_c: palmitoyl-UDP-glucosyltransferase (monoglucosyl) | UDP-glucose + 1,2-Diacyl-sn-glycerol dihexadecanoyl ⇌ UDP + Monoglucosyl-1,2 dipalmitoylglycerol | cytosol | - | - | -
rxn10271_c: palmitoyl-UDP-glucosyltransferase (diglucosyl) | UDP-glucose + Monoglucosyl-1,2 dipalmitoylglycerol ⇌ UDP + Diglucosyl-1,2 dipalmitoylglycerol | cytosol | - | - | -
rxn13022_c: 3-isopropylmalate dehydrogenase | NAD + 2-Isopropylmalate → NADH + CO2 + 4MOP | cytosol | - | - | -
rxn38908_c: Ornithine Ketoacid Aminotransferase | Ornithine + p-hydroxyphenylpyruvate ⇌ L-Tyrosine + L-Glutamate5-semialdehyde | cytosol | 2.6.1.13 | - | -
rxn10281_c: myristoyl-UDP-glucosyltransferase (monoglucosyl) | 1,2-Diacyl-sn-glycerol ditetradecanoyl + UDP-glucose ⇌ UDP + Monoglucosyl-1,2 dimyristoylglycerol | cytosol | - | - | -
rxn10272_c: myristoyl-UDP-glucosyltransferase (diglucosyl) | UDP-glucose + Monoglucosyl-1,2 dimyristoylglycerol ⇌ UDP + Diglucosyl-1,2 dimyristoylglycerol | cytosol | - | - | -
dna_rxn: DNA replication | dATP + 0.5 dCTP + TTP + 0.5 dGTP + 4 ATP + H2O → DNA replication + 4 ADP + 4 Phosphate + PPi | cytosol | - | - | -
rxn18910_c: Sodium Pump | H2O [extracellular] + 3 Na+ [extracellular] + ATP [cytosol] + 2 K+ [extracellular] ⇌ ADP [cytosol] + Phosphate [cytosol] + H+ [cytosol] + 2 K+ [cytosol] + 3 Na+ [cytosol] | several | 3.6.3.9, 7.2.2.l | - | -
rxn00796_c: Biotin Synthase | Dethiobiotin + 2 S ⇌ H+ + BIOT + H2S | cytosol | - | - | -
cofactor_rxn: Cofactor Pool | 0.005 Mn2+ + 0.005 Na+ + 0.005 BIOT + 0.005 PAN + 0.005 Pyridoxol + 0.005 Folate + 0.005 Nicotinamide + 0.005 ABEE + 0.005 Riboflavin + 0.005 Thiamin + 0.005 Co2+ + 0.005 Mg + 0.005 Ca2+ + 0.005 Fe2+ + 0.005 K+ + 0.005 Cl- + 0.005 Acetyl-CoA + 0.0005 CoA + 0.0005 FAD + 0.005 NAD + 0.005 NADH + 0.005 NADP + 0.005 NADPH + 0.005 ATP + 0.005 ADP + 0.5 Phosphate + 0.005 PPi + 0.005 GTP + 0.005 GDP → Cofactor Pool | cytosol | - | - | -
rxn05017_c: acyl-CoA:malonyl-CoA C-acyltransferase (decarboxylating, oxoacyl- | Dihydromonacolin L → 11 NADPH + S-Adenosyl-L-methionine + Acetyl-CoA + 10 H+ + 8 Malonyl-CoA | cytosol | 2.3.1.161 | - | -
rxn31529_c: Octanoyl [Acp] Sulfur Sulfurtransferase | 2 S + S-Adenosyl-L-methionine + Octanoyl-ACP ⇌ 5'-Deoxyadenosine + Lipoyl-ACP + L-Methionine + H+ | cytosol | - | hit:NTHI0033 | -
rxn31528_c: Protein N6 Octanoyl Lysine Sulfur Sulfurtransferase | Protein N6-(octanoyl)lysine + S-Adenosyl-L-methionine + 2 S ⇌ Protein N6-(lipoyl)lysine + L-Methionine + H+ + 5'-Deoxyadenosine | cytosol | - | hit:NTHI0033 | -
rxn46812_c: anaerobic magnesium-protoporphyrin IX monomethyl ester cyclase | H2O + 3 S-Adenosyl-L-methionine + Mg-Protoporphyrin IX 13-monomethyl ester ⇌ 3 L-Methionine + 4 H+ + 3 5'-Deoxyadenosine + Divinylprotochlorophyllide | cytosol | 1.21.98.3 | - | -
rxn12336_c: lipoate synthase | 2 S-Adenosyl-L-methionine + Octanoyl-ACP ⇌ 2 L-Methionine + 2 5'-Deoxyadenosine + Lipoyl-ACP | cytosol | - | - | -
rxn34705_c: Acetyl-Coa Carboxylase (Biotin-Dependent) | Carboxybiotin-carboxyl-carrier protein + Acetyl-CoA ⇌ Holo-[carboxylase] + Malonyl-CoA | cytosol | 6.4.1.2 | hin:HI0406 or hin:HI1260 | -
rxn34708_c: biotin carboxylase | ATP + H2CO3 + Holo-[carboxylase] ⇌ ADP + Phosphate + H+ + Carboxybiotin-carboxyl-carrier protein | cytosol | 6.3.4.14 | hif:HIBPF_12760 | -
rxn14173_c: Nitrite:(acceptor) oxidoreductase | H2O + Nitrite + 2 Cytochrome c3+ ⇌ Nitrate + 3 H+ + 2 Cytochrome c2+ | cytosol | 1.7.99.4 | hiz:R2866_0229 | -
rxn33884_c: Cytochrome C Oxidase | O2 + 4 H+ + 4 Cytochrome c2+ ⇌ 2 H2O + 4 Cytochrome c3+ | cytosol | 1.7.2.1, 1.9.3.1 | hhy:Halhy_4875 | -
rxn09149_c: Phospholipase A2 (phosphatidate, n-C18:0) (periplasm) | 1,2-dioctadecanoyl-sn-glycerol 3-phosphate + H2O ⇌ ocdca + 1-octadecanoyl-sn-glycerol 3-phosphate + 2 H+ | cytosol | 3.1.1.4 | - | -
rxn08224_c: cardiolipin hydrolase (periplasm, n-C18:0) | cardiolipin tetraoctadecanoyl + H2O ⇌ Phosphatidylglycerol dioctadecanoyl + 1,2-dioctadecanoyl-sn-glycerol 3-phosphate | cytosol | - | - | -
rxn08231_c: cardiolipin synthase (periplasmic, n-C18:0) | 2 Phosphatidylglycerol dioctadecanoyl ⇌ Glycerol + cardiolipin tetraoctadecanoyl | cytosol | - | - | -